One subsystem of Generated by homology with MetaCyc database (JunGeng/Microbiota-D3), a genome-scale metabolic model of Roseburia intestinalis: 3 reactions and 3 genes.

1. L-aspartate oxidase, EC 1.4.3.16
   L-aspartate + oxygen -> hydrogen peroxide + 2-iminosuccinate + H+  (system)
   Genes: WP_006856049.1

2. quinolinate synthase, EC 2.5.1.72
   glycerone phosphate + 2-iminosuccinate -> phosphate + quinolinate + 2 H2O  (system)
   Genes: WP_006856048.1

3. quinolinate phosphoribosyl transferase (decarboxylating);quinolinate phosphoribosyltransferase (decarboxylating);nicotinate-nucleotide pyrophosphorylase, EC 2.4.2.19
   2 H+ + 5-phospho-alpha-D-ribose 1-diphosphate + quinolinate -> CO2 + beta-nicotinate D-ribonucleotide + diphosphate  (system)
   Genes: WP_006856050.1

Genes: WP_006856049.1, WP_006856050.1, WP_006856048.1

Subsystem: NAD de novo biosynthesis I (from aspartate)